Propanoate metabolism in Lactococcus garvieae (strain Lg2)
Subsystem of Path2Models BMID000000142450, a genome-scale metabolic model of Lactococcus garvieae (strain Lg2). It holds 6 reactions and 12 genes.
The model assigns no subsystems; reactions are grouped by the KEGG pathway of their KEGG reaction, so a group may be only a fragment of its pathway. Arrows are two-way because the pipeline did not curate directions.

1. Acetyl-CoA:acetyl-CoA C-acetyltransferase, EC 2.3.1.16, 2.3.1.9
   CoA + acetoacetyl-CoA(4-) <=> 2 acetyl-CoA(4-)  (intracellular)
   Genes: LCGL_1242

2. Acetyl-CoA:carbon-dioxide ligase (ADP-forming), EC 6.4.1.2
   H(+) + malonyl-CoA(5-) + ADP + phosphate <=> acetyl-CoA(4-) + ATP + bicarbonate  (intracellular)
   Genes: LCGL_0537 or LCGL_0539 or LCGL_0541 or LCGL_0542

3. ATP:propanoate phosphotransferase, EC 2.7.2.1, 2.7.2.15
   ATP + propionate <=> propanoyl phosphate + ADP  (intracellular)
   Genes: LCGL_1752 or LCGL_1753

4. propanoyl-CoA:phosphate propanoyltransferase, EC 2.3.1.8, 2.3.1.n10
   CoA + propanoyl phosphate <=> propionyl-CoA(4-) + phosphate  (intracellular)
   Genes: LCGL_0696

5. propanoyl-CoA:formate C-propanoyltransferase, EC 2.3.1.54
   formate + propionyl-CoA(4-) <=> CoA + 2-oxobutanoate  (intracellular)
   Genes: LCGL_0355

6. 2-Hydroxybutyrate:NAD+ oxidoreductase, EC 1.1.1.27
   H(+) + NADH(2-) + 2-oxobutanoate <=> 2-hydroxybutyrate + NAD(+)  (intracellular)
   Genes: LCGL_0168 or LCGL_0416 or LCGL_1335

Genes: LCGL_1242, LCGL_0537, LCGL_0539, LCGL_0541, LCGL_0542, LCGL_0696, LCGL_0355, LCGL_1752, LCGL_1753, LCGL_0168, LCGL_0416, LCGL_1335